phytosterol biosynthesis (plants) in Isoalcanivorax pacificus
Subsystem of Alcanivorax-pacificus (paromita98/RECONSTRUCTION-OF-GENOME-SCALE-METABOLIC-MODEL), a genome-scale metabolic model of Isoalcanivorax pacificus. It holds 12 reactions and 4 genes.

- Zymostenol -> Lathosterol in the cytosol. 5alpha-Cholest-7-en-3beta-ol delta7-delta8-isomerase (EC 5.3.3.5), no gene assigned. KEGG R03353; MetaNetX MNXR108113.
- H+ + O2 + NADH + Lathosterol -> 2 H2O + NAD + Provitamin D3 in the cytosol. 5alpha-cholest-7-en-3beta-ol, NADH:oxygen 5-oxidoreductase (EC 1.14.19.20, 1.14.21.6), encoded by NZ_CP004387_1_651534_652598.
- H+ + O2 + NADPH + Lathosterol -> 2 H2O + NADP + Provitamin D3 in the cytosol. 5alpha-cholest-7-en-3beta-ol, NADPH:oxygen 5-oxidoreductase (EC 1.14.19.20, 1.14.21.6), encoded by NZ_CP004387_1_651534_652598.
- S-Adenosyl-L-methionine + Zymosterol -> H+ + S-Adenosyl-homocysteine + Fecosterol in the cytosol. S-Adenosyl-L-methionine:zymosterol C-methyltransferase (EC 2.1.1.41), encoded by NZ_CP004387_1_3057042_3055873. KEGG R04427; MetaNetX MNXR104270.
- 4alpha-Methylcholesta-8-en-3beta-ol -> Methostenol in the cytosol. 4alpha-Methylcholesta-8-en-3beta-ol delta7-delta8-isomerase (EC 5.3.3.5), no gene assigned. KEGG R04671; MetaNetX MNXR109036.
- Zymosterol -> 5alpha-Cholesta-7,24-dien-3beta-ol in the cytosol. delta8,24-Cholestadien-3beta-ol delta7-delta8-isomerase (EC 5.3.3.5), no gene assigned. KEGG R04804; MetaNetX MNXR109128.
- H+ + NADPH + 5,7,22,24(28)-Ergostatetraenol -> NADP + Ergosterol in the cytosol. ergosterol:NADP+ Delta24(24(1))-oxidoreductase (EC 1.3.1.71), encoded by NZ_CP004387_1_3331108_3330011. KEGG R05641; MetaNetX MNXR96407.
- S-Adenosyl-L-methionine + Cycloartenol -> H+ + S-Adenosyl-homocysteine + 24-Methylenecycloartanol in the cytosol. rxn07312 (EC 2.1.1.41), encoded by NZ_CP004387_1_3057042_3055873. KEGG R07481; MetaNetX MNXR96958.
- 4alpha-Methylfecosterol -> 24-Methylene lophenol in the cytosol. rxn07315 (EC 5.3.3.5), no gene assigned. KEGG R07484; MetaNetX MNXR111112.
- S-Adenosyl-L-methionine + 24-Methylene lophenol -> H+ + S-Adenosyl-homocysteine + 24-Ethylidene lophenol in the cytosol. S-adenosyl-L-methionine:24-methylenelophenol C-methyltransferase (EC 2.1.1.143), encoded by NZ_CP004387_1_1428157_1429365. KEGG R05776; MetaNetX MNXR109828.
- NADP + Episterol <-> NADPH + 5,7,24(28)-Ergostatrienol in the cytosol. 5alpha-cholest-7-en-3beta-ol, NAD(P)H:oxygen 5-oxidoreductase (EC 1.14.19.20, 1.14.21.6), encoded by NZ_CP004387_1_651534_652598.
- NADP + Episterol <-> H+ + NADPH + 5-Dehydroepisterol in the cytosol. 5alpha-cholest-7-en-3beta-ol, NAD(P)H:oxygen 5-oxidoreductase (EC 1.14.19.20, 1.14.21.6), encoded by NZ_CP004387_1_651534_652598.

Genes: NZ_CP004387_1_651534_652598, NZ_CP004387_1_3057042_3055873, NZ_CP004387_1_3331108_3330011, NZ_CP004387_1_1428157_1429365